AGORA2 Streptococcus gallolyticus subsp gallolyticus TX20005: Galactose metabolism
Organism: Streptococcus gallolyticus subsp gallolyticus TX20005
11 reactions and 22 genes.

- H2O + Lactose 6-phosphate ⇌ 6-Phospho-D-galactose + D-glucose in the cytosol. 6-phospho-beta-galactosidase (EC 3.2.1.85), no gene assigned.
- H2O + Lactose 6-phosphate ⇌ 6-Phospho-D-galactose + beta D-glucose in the cytosol. 6-phospho-beta-galactosidase (EC 3.2.1.85), encoded by HMPREF9352_RS00885 or HMPREF9352_RS05155 or lacG [WP_009853322.1] or lacG [WP_043878564.1].
- 6-Phospho-D-galactose ⇌ D-Tagatose 6-phosphate in the cytosol. galactose-6-phosphate isomerase (EC 5.3.1.26), encoded by HMPREF9352_RS00840 or HMPREF9352_RS00845.
- 2-Dehydro-3-deoxy-D-galactonate 6-phosphate ⇌ Glyceraldehyde 3-phosphate + Pyruvate in the cytosol. 2-dehydro-3-deoxy-6-phosphogalactonate aldolase (EC 4.1.2.21), encoded by HMPREF9352_RS06055 or folB [WP_009854334.1].
- D-Tagatose 1,6-biphosphate ⇌ Dihydroxyacetone phosphate + Glyceraldehyde 3-phosphate in the cytosol. Tagatose-bisphosphate aldolase (EC 4.1.2.40), encoded by HMPREF9352_RS00855.
- ATP + D-Galactose → ADP + D-galactopyranose 1-phosphate + H+ in the cytosol. Galactokinase (EC 2.7.1.6), encoded by HMPREF9352_RS00945 or FOC63_RS05150 [WP_012961361.1].
- D-galactopyranose 1-phosphate + H+ + UTP ⇌ Diphosphate + UDP-D-galactose(2-) in the cytosol. Galactose-1-Phosphate Uridylyltransferase (EC 2.7.7.10, 2.7.7.64), encoded by HMPREF9352_RS00950 or HMPREF9352_RS10110 or galT [WP_009853335.1].
- UDPglucose ⇌ UDP-D-galactose(2-) in the cytosol. UDPglucose 4-Epimerase (EC 5.1.3.2), encoded by galE [WP_009853843.1] or HMPREF9352_RS03575 or HMPREF9352_RS09725 or HMPREF9352_RS03535 or HMPREF9352_RS00955 or FOC63_RS10280 [WP_012962005.1].
- D-galactopyranose 1-phosphate + UDPglucose ⇌ D-Glucose 1-phosphate + UDP-D-galactose(2-) in the cytosol. UDPglucose-Hexose-1-Phosphate Uridylyltransferase (EC 2.7.7.12), no gene assigned.
- D-Glucose 1-phosphate + H+ + UTP ⇌ Diphosphate + UDPglucose in the cytosol. UTP-Glucose-1-Phosphate Uridylyltransferase (EC 2.7.7.9), encoded by galU [WP_012962573.1] or HMPREF9352_RS10005.
- 1,4-Lactone + H2O ⇌ 4-Hydroxyacid + H+ in the cytosol. 1,4-Lactone hydroxyacylhydrolase, encoded by pth [WP_009855228.1].